modelPP_Hemoglobin (edkerk/pcSecYeastSpecies): Reactions with no subsystem (part 40 of 115)
Organism: Komagataella phaffii GS115
18080 reactions and 849 genes.

7971. r_PAS_chr2-1_0530_subunit_degradation
   451 H2O + 451 ATP + PAS_chr2-1_0530_subunit => 451 H+ + 451 Phosphate + 11 L-Glutamine + 9 L-Glutamate + 451 ADP + 11 L-Methionine + 37 L-Serine + 29 L-Alanine + 11 L-Aspartate + 21 Glycine + 10 L-Asparagine + 18 L-Arginine + L-Tryptophan + 24 L-Phenylalanine + 19 L-Lysine + 15 L-Tyrosine + 27 L-Threonine + 2 L-Cysteine + 33 L-Leucine + 5 L-Histidine + 22 L-Valine + 17 L-Proline + 26 L-Isoleucine  (cytoplasm)

7972. r_PAS_chr2-1_0545_subunit_degradation
   470 H2O + 470 ATP + PAS_chr2-1_0545_subunit => 470 H+ + 470 Phosphate + 21 L-Glutamine + 22 L-Glutamate + 470 ADP + 12 L-Methionine + 38 L-Serine + 21 L-Alanine + 19 L-Aspartate + 13 Glycine + 17 L-Asparagine + 21 L-Arginine + 5 L-Tryptophan + 22 L-Phenylalanine + 26 L-Lysine + 11 L-Tyrosine + 11 L-Threonine + 5 L-Cysteine + 35 L-Leucine + 9 L-Histidine + 24 L-Valine + 17 L-Proline + 14 L-Isoleucine  (cytoplasm)

7973. r_PAS_chr2-1_0549_SP_degradation
   27 H2O + 27 ATP + PAS_chr2-1_0549_sp => 27 H+ + 27 Phosphate + 27 ADP + L-Methionine + 4 L-Serine + L-Alanine + Glycine + 2 L-Arginine + L-Phenylalanine + L-Lysine + L-Tyrosine + L-Threonine + 2 L-Leucine + L-Histidine + 3 L-Proline + 2 L-Isoleucine  (cytoplasm)

7974. r_PAS_chr2-1_0554_subunit_degradation
   159 H2O + 159 ATP + PAS_chr2-1_0554_subunit => 159 H+ + 159 Phosphate + 4 L-Glutamine + 8 L-Glutamate + 159 ADP + 4 L-Methionine + 13 L-Serine + 8 L-Alanine + 7 L-Aspartate + 6 Glycine + 6 L-Asparagine + 5 L-Arginine + 5 L-Phenylalanine + 11 L-Lysine + 4 L-Tyrosine + 9 L-Threonine + 8 L-Cysteine + 9 L-Leucine + L-Histidine + 9 L-Valine + 4 L-Proline + 3 L-Isoleucine  (cytoplasm)

7975. r_PAS_chr2-1_0580_SP_degradation
   31 H2O + 31 ATP + PAS_chr2-1_0580_sp => 31 H+ + 31 Phosphate + 31 ADP + 2 L-Methionine + L-Serine + 2 L-Alanine + 2 Glycine + 5 L-Phenylalanine + 2 L-Lysine + L-Tyrosine + L-Threonine + L-Cysteine + 2 L-Leucine + 2 L-Histidine + 2 L-Valine + L-Isoleucine  (cytoplasm)

7976. r_PAS_chr2-1_0649_subunit_degradation
   707 H2O + 707 ATP + PAS_chr2-1_0649_subunit => 707 H+ + 707 Phosphate + 17 L-Glutamine + 23 L-Glutamate + 707 ADP + 14 L-Methionine + 44 L-Serine + 35 L-Alanine + 18 L-Aspartate + 42 Glycine + 20 L-Asparagine + 21 L-Arginine + 16 L-Tryptophan + 50 L-Phenylalanine + 19 L-Lysine + 27 L-Tyrosine + 37 L-Threonine + 9 L-Cysteine + 42 L-Leucine + 6 L-Histidine + 41 L-Valine + 20 L-Proline + 44 L-Isoleucine  (cytoplasm)

7977. r_PAS_chr2-1_0668_subunit_degradation
   1046 H2O + 1046 ATP + PAS_chr2-1_0668_subunit => 1046 H+ + 1046 Phosphate + 16 L-Glutamine + 60 L-Glutamate + 1046 ADP + 11 L-Methionine + 66 L-Serine + 31 L-Alanine + 69 L-Aspartate + 22 Glycine + 50 L-Asparagine + 46 L-Arginine + 12 L-Tryptophan + 46 L-Phenylalanine + 65 L-Lysine + 31 L-Tyrosine + 42 L-Threonine + 91 L-Leucine + 19 L-Histidine + 49 L-Valine + 36 L-Proline + 44 L-Isoleucine  (cytoplasm)

7978. r_PAS_chr2-1_0673_subunit_degradation
   599 H2O + 599 ATP + PAS_chr2-1_0673_subunit => 599 H+ + 599 Phosphate + 19 L-Glutamine + 29 L-Glutamate + 599 ADP + 13 L-Methionine + 39 L-Serine + 17 L-Alanine + 29 L-Aspartate + 25 Glycine + 23 L-Asparagine + 30 L-Arginine + 7 L-Tryptophan + 22 L-Phenylalanine + 29 L-Lysine + 21 L-Tyrosine + 21 L-Threonine + 5 L-Cysteine + 40 L-Leucine + 16 L-Histidine + 23 L-Valine + 21 L-Proline + 33 L-Isoleucine  (cytoplasm)

7979. r_PAS_chr2-1_0687_SP_degradation
   27 H2O + 27 ATP + PAS_chr2-1_0687_sp => 27 H+ + 27 Phosphate + L-Glutamate + 27 ADP + 2 L-Methionine + 5 L-Alanine + 2 Glycine + L-Asparagine + 4 L-Phenylalanine + 2 L-Threonine + L-Cysteine + L-Leucine + 2 L-Proline  (cytoplasm)

7980. r_PAS_chr2-1_0692_SP_degradation
   27 H2O + 27 ATP + PAS_chr2-1_0692_sp => 27 H+ + 27 Phosphate + 27 ADP + L-Methionine + L-Serine + 2 L-Alanine + 2 Glycine + L-Tryptophan + L-Phenylalanine + L-Lysine + 2 L-Tyrosine + 2 L-Threonine + L-Cysteine + 4 L-Leucine + L-Valine + 2 L-Isoleucine  (cytoplasm)

7981. r_PAS_chr2-1_0694_subunit_degradation
   952 H2O + 952 ATP + PAS_chr2-1_0694_subunit => 952 H+ + 952 Phosphate + 23 L-Glutamine + 55 L-Glutamate + 952 ADP + 14 L-Methionine + 74 L-Serine + 27 L-Alanine + 49 L-Aspartate + 24 Glycine + 39 L-Asparagine + 33 L-Arginine + 3 L-Tryptophan + 25 L-Phenylalanine + 44 L-Lysine + 16 L-Tyrosine + 43 L-Threonine + 6 L-Cysteine + 99 L-Leucine + 17 L-Histidine + 51 L-Valine + 31 L-Proline + 61 L-Isoleucine  (cytoplasm)

7982. r_PAS_chr2-1_0695_SP_degradation
   27 H2O + 27 ATP + PAS_chr2-1_0695_sp => 27 H+ + 27 Phosphate + L-Glutamate + 27 ADP + L-Methionine + L-Aspartate + 4 L-Asparagine + L-Phenylalanine + L-Lysine + 2 L-Tyrosine + 5 L-Threonine + L-Leucine + L-Valine + L-Proline + 2 L-Isoleucine  (cytoplasm)

7983. r_PAS_chr2-1_0697_subunit_degradation
   1943 H2O + 1943 ATP + PAS_chr2-1_0697_subunit => 1943 H+ + 1943 Phosphate + 76 L-Glutamine + 108 L-Glutamate + 1943 ADP + 24 L-Methionine + 132 L-Serine + 62 L-Alanine + 76 L-Aspartate + 57 Glycine + 88 L-Asparagine + 63 L-Arginine + 19 L-Tryptophan + 74 L-Phenylalanine + 103 L-Lysine + 61 L-Tyrosine + 76 L-Threonine + 26 L-Cysteine + 155 L-Leucine + 31 L-Histidine + 89 L-Valine + 77 L-Proline + 99 L-Isoleucine  (cytoplasm)

7984. r_PAS_chr2-1_0698_subunit_degradation
   404 H2O + 404 ATP + PAS_chr2-1_0698_subunit => 404 H+ + 404 Phosphate + 12 L-Glutamine + 13 L-Glutamate + 404 ADP + 6 L-Methionine + 38 L-Serine + 18 L-Alanine + 21 L-Aspartate + 21 Glycine + 9 L-Asparagine + 11 L-Arginine + 4 L-Tryptophan + 19 L-Phenylalanine + 21 L-Lysine + 10 L-Tyrosine + 17 L-Threonine + 2 L-Cysteine + 27 L-Leucine + 5 L-Histidine + 18 L-Valine + 19 L-Proline + 21 L-Isoleucine  (cytoplasm)

7985. r_PAS_chr2-1_0716_subunit_degradation
   728 H2O + 728 ATP + PAS_chr2-1_0716_subunit => 728 H+ + 728 Phosphate + 24 L-Glutamine + 23 L-Glutamate + 728 ADP + 15 L-Methionine + 44 L-Serine + 50 L-Alanine + 31 L-Aspartate + 37 Glycine + 34 L-Asparagine + 24 L-Arginine + 4 L-Tryptophan + 17 L-Phenylalanine + 35 L-Lysine + 18 L-Tyrosine + 30 L-Threonine + 10 L-Cysteine + 42 L-Leucine + 20 L-Histidine + 37 L-Valine + 28 L-Proline + 38 L-Isoleucine  (cytoplasm)

7986. r_PAS_chr2-1_0727_SP_degradation
   27 H2O + 27 ATP + PAS_chr2-1_0727_sp => 27 H+ + 27 Phosphate + 2 L-Glutamine + 27 ADP + 2 L-Methionine + L-Serine + 2 L-Alanine + Glycine + L-Lysine + L-Tyrosine + L-Threonine + L-Cysteine + 4 L-Leucine + L-Histidine + L-Valine + L-Proline + 2 L-Isoleucine  (cytoplasm)

7987. r_PAS_chr2-1_0739_SP_degradation
   20 H2O + 20 ATP + PAS_chr2-1_0739_sp => 20 H+ + 20 Phosphate + L-Glutamate + 20 ADP + L-Methionine + L-Serine + L-Alanine + 2 L-Phenylalanine + L-Tyrosine + 2 L-Threonine + 2 L-Leucine + 3 L-Valine + L-Proline + L-Isoleucine  (cytoplasm)

7988. r_PAS_chr2-1_0751_SP_degradation
   27 H2O + 27 ATP + PAS_chr2-1_0751_sp => 27 H+ + 27 Phosphate + 27 ADP + L-Methionine + 2 L-Alanine + Glycine + L-Asparagine + L-Arginine + L-Tryptophan + 2 L-Phenylalanine + L-Lysine + 2 L-Tyrosine + 2 L-Threonine + L-Leucine + 3 L-Valine + 2 L-Proline + L-Isoleucine  (cytoplasm)

7989. r_PAS_chr2-1_0753_SP_degradation
   27 H2O + 27 ATP + PAS_chr2-1_0753_sp => 27 H+ + 27 Phosphate + 27 ADP + 2 L-Methionine + L-Serine + 3 L-Alanine + 3 L-Phenylalanine + L-Lysine + 3 L-Tyrosine + L-Threonine + 4 L-Leucine + L-Histidine + L-Valine + L-Isoleucine  (cytoplasm)

7990. r_PAS_chr2-1_0756_subunit_degradation
   1875 H2O + 1875 ATP + PAS_chr2-1_0756_subunit => 1875 H+ + 1875 Phosphate + 44 L-Glutamine + 90 L-Glutamate + 1875 ADP + 29 L-Methionine + 111 L-Serine + 87 L-Alanine + 79 L-Aspartate + 73 Glycine + 75 L-Asparagine + 84 L-Arginine + 16 L-Tryptophan + 77 L-Phenylalanine + 87 L-Lysine + 59 L-Tyrosine + 92 L-Threonine + 24 L-Cysteine + 137 L-Leucine + 21 L-Histidine + 107 L-Valine + 55 L-Proline + 97 L-Isoleucine  (cytoplasm)

7991. r_PAS_chr2-1_0759_SP_degradation
   27 H2O + 27 ATP + PAS_chr2-1_0759_sp => 27 H+ + 27 Phosphate + L-Glutamine + L-Glutamate + 27 ADP + L-Methionine + L-Serine + L-Aspartate + Glycine + 2 L-Tryptophan + 2 L-Phenylalanine + 2 L-Lysine + L-Threonine + L-Cysteine + 6 L-Leucine + L-Proline  (cytoplasm)

7992. r_PAS_chr2-1_0760_subunit_degradation
   305 H2O + 305 ATP + PAS_chr2-1_0760_subunit => 305 H+ + 305 Phosphate + 11 L-Glutamine + 22 L-Glutamate + 305 ADP + 8 L-Methionine + 16 L-Serine + 15 L-Alanine + 11 L-Aspartate + 11 Glycine + 9 L-Asparagine + 16 L-Arginine + 2 L-Tryptophan + 11 L-Phenylalanine + 13 L-Lysine + 7 L-Tyrosine + 13 L-Threonine + 3 L-Cysteine + 23 L-Leucine + L-Histidine + 15 L-Valine + 14 L-Proline + 15 L-Isoleucine  (cytoplasm)

7993. r_PAS_chr2-1_0763_subunit_degradation
   382 H2O + 382 ATP + PAS_chr2-1_0763_subunit => 382 H+ + 382 Phosphate + 11 L-Glutamine + 13 L-Glutamate + 382 ADP + 12 L-Methionine + 19 L-Serine + 16 L-Alanine + 20 L-Aspartate + 27 Glycine + 13 L-Asparagine + 16 L-Arginine + L-Tryptophan + 16 L-Phenylalanine + 16 L-Lysine + 12 L-Tyrosine + 20 L-Threonine + 2 L-Cysteine + 29 L-Leucine + 7 L-Histidine + 22 L-Valine + 8 L-Proline + 15 L-Isoleucine  (cytoplasm)

7994. r_PAS_chr2-1_0776_subunit_degradation
   1172 H2O + 1172 ATP + PAS_chr2-1_0776_subunit => 1172 H+ + 1172 Phosphate + 30 L-Glutamine + 56 L-Glutamate + 1172 ADP + 15 L-Methionine + 70 L-Serine + 71 L-Alanine + 45 L-Aspartate + 77 Glycine + 54 L-Asparagine + 29 L-Arginine + 10 L-Tryptophan + 48 L-Phenylalanine + 70 L-Lysine + 27 L-Tyrosine + 40 L-Threonine + 5 L-Cysteine + 76 L-Leucine + 16 L-Histidine + 73 L-Valine + 36 L-Proline + 55 L-Isoleucine  (cytoplasm)

7995. r_PAS_chr2-1_0778_SP_degradation
   22 H2O + 22 ATP + PAS_chr2-1_0778_sp => 22 H+ + 22 Phosphate + 22 ADP + L-Methionine + L-Serine + 3 L-Alanine + L-Tryptophan + L-Phenylalanine + 2 L-Threonine + 3 L-Leucine + L-Histidine + 2 L-Valine + 2 L-Isoleucine  (cytoplasm)

7996. r_PAS_chr2-1_0786_subunit_degradation
   503 H2O + 503 ATP + PAS_chr2-1_0786_subunit => 503 H+ + 503 Phosphate + 8 L-Glutamine + 16 L-Glutamate + 503 ADP + 10 L-Methionine + 38 L-Serine + 17 L-Alanine + 22 L-Aspartate + 27 Glycine + 17 L-Asparagine + 24 L-Arginine + 8 L-Tryptophan + 21 L-Phenylalanine + 16 L-Lysine + 21 L-Tyrosine + 13 L-Threonine + 10 L-Cysteine + 40 L-Leucine + 15 L-Histidine + 24 L-Valine + 23 L-Proline + 18 L-Isoleucine  (cytoplasm)

7997. r_PAS_chr2-1_0787_SP_degradation
   26 H2O + 26 ATP + PAS_chr2-1_0787_sp => 26 H+ + 26 Phosphate + L-Glutamate + 26 ADP + L-Methionine + L-Serine + 3 L-Alanine + 2 L-Phenylalanine + 2 L-Threonine + L-Cysteine + 3 L-Leucine + 5 L-Valine + L-Proline  (cytoplasm)

7998. r_PAS_chr2-1_0807_SP_degradation
   27 H2O + 27 ATP + PAS_chr2-1_0807_sp => 27 H+ + 27 Phosphate + L-Glutamine + L-Glutamate + 27 ADP + L-Methionine + 2 L-Serine + 4 L-Aspartate + 2 Glycine + L-Asparagine + 3 L-Arginine + 2 L-Threonine + 3 L-Proline + L-Isoleucine  (cytoplasm)

7999. r_PAS_chr2-1_0813_subunit_degradation
   1207 H2O + 1207 ATP + PAS_chr2-1_0813_subunit => 1207 H+ + 1207 Phosphate + 28 L-Glutamine + 51 L-Glutamate + 1207 ADP + 22 L-Methionine + 104 L-Serine + 58 L-Alanine + 44 L-Aspartate + 54 Glycine + 43 L-Asparagine + 16 L-Arginine + 7 L-Tryptophan + 44 L-Phenylalanine + 56 L-Lysine + 18 L-Tyrosine + 58 L-Threonine + 17 L-Cysteine + 97 L-Leucine + 14 L-Histidine + 91 L-Valine + 29 L-Proline + 79 L-Isoleucine  (cytoplasm)

8000. r_PAS_chr2-1_0853_subunit_degradation
   682 H2O + 682 ATP + PAS_chr2-1_0853_subunit => 682 H+ + 682 Phosphate + 20 L-Glutamine + 35 L-Glutamate + 682 ADP + 7 L-Methionine + 33 L-Serine + 49 L-Alanine + 23 L-Aspartate + 48 Glycine + 28 L-Asparagine + 15 L-Arginine + 6 L-Tryptophan + 23 L-Phenylalanine + 37 L-Lysine + 15 L-Tyrosine + 34 L-Threonine + 4 L-Cysteine + 37 L-Leucine + 9 L-Histidine + 47 L-Valine + 21 L-Proline + 35 L-Isoleucine  (cytoplasm)

8001. r_PAS_chr2-1_0856_subunit_degradation
   318 H2O + 318 ATP + PAS_chr2-1_0856_subunit => 318 H+ + 318 Phosphate + 11 L-Glutamine + 8 L-Glutamate + 318 ADP + 5 L-Methionine + 21 L-Serine + 14 L-Alanine + 14 L-Aspartate + 19 Glycine + 12 L-Asparagine + 5 L-Arginine + 6 L-Phenylalanine + 25 L-Lysine + 2 L-Tyrosine + 17 L-Threonine + 5 L-Cysteine + 38 L-Leucine + 5 L-Histidine + 14 L-Valine + 4 L-Proline + 21 L-Isoleucine  (cytoplasm)

8002. r_PAS_chr2-1_0862_subunit_degradation
   482 H2O + 482 ATP + PAS_chr2-1_0862_subunit => 482 H+ + 482 Phosphate + 14 L-Glutamine + 17 L-Glutamate + 482 ADP + 6 L-Methionine + 23 L-Serine + 34 L-Alanine + 23 L-Aspartate + 32 Glycine + 24 L-Asparagine + 16 L-Arginine + 4 L-Tryptophan + 10 L-Phenylalanine + 25 L-Lysine + 14 L-Tyrosine + 20 L-Threonine + 3 L-Cysteine + 35 L-Leucine + 5 L-Histidine + 25 L-Valine + 18 L-Proline + 24 L-Isoleucine  (cytoplasm)

8003. r_PAS_chr2-1_0864_subunit_degradation
   386 H2O + 386 ATP + PAS_chr2-1_0864_subunit => 386 H+ + 386 Phosphate + 13 L-Glutamine + 19 L-Glutamate + 386 ADP + 8 L-Methionine + 29 L-Serine + 25 L-Alanine + 14 L-Aspartate + 12 Glycine + 11 L-Asparagine + 18 L-Arginine + L-Tryptophan + 7 L-Phenylalanine + 12 L-Lysine + 7 L-Tyrosine + 17 L-Threonine + 3 L-Cysteine + 35 L-Leucine + 6 L-Histidine + 24 L-Valine + 21 L-Proline + 16 L-Isoleucine  (cytoplasm)

8004. r_PAS_chr2-1_0868_subunit_degradation
   1248 H2O + 1248 ATP + PAS_chr2-1_0868_subunit => 1248 H+ + 1248 Phosphate + 43 L-Glutamine + 76 L-Glutamate + 1248 ADP + 20 L-Methionine + 85 L-Serine + 43 L-Alanine + 71 L-Aspartate + 38 Glycine + 52 L-Asparagine + 34 L-Arginine + 13 L-Tryptophan + 34 L-Phenylalanine + 85 L-Lysine + 22 L-Tyrosine + 46 L-Threonine + 7 L-Cysteine + 124 L-Leucine + 17 L-Histidine + 62 L-Valine + 22 L-Proline + 67 L-Isoleucine  (cytoplasm)

8005. r_PAS_chr2-1_0878_SP_degradation
   27 H2O + 27 ATP + PAS_chr2-1_0878_sp => 27 H+ + 27 Phosphate + L-Glutamine + 2 L-Glutamate + 27 ADP + L-Methionine + 3 L-Serine + 2 L-Aspartate + 2 Glycine + L-Asparagine + 4 L-Arginine + L-Lysine + 2 L-Leucine + L-Histidine + L-Isoleucine  (cytoplasm)

8006. r_PAS_chr2-2_0017_SP_degradation
   27 H2O + 27 ATP + PAS_chr2-2_0017_sp => 27 H+ + 27 Phosphate + 27 ADP + L-Methionine + L-Serine + 3 L-Alanine + L-Aspartate + Glycine + 2 L-Asparagine + L-Arginine + 3 L-Lysine + L-Threonine + 2 L-Leucine + L-Histidine + L-Valine + 2 L-Proline + L-Isoleucine  (cytoplasm)

8007. r_PAS_chr2-2_0021_SP_degradation
   27 H2O + 27 ATP + PAS_chr2-2_0021_sp => 27 H+ + 27 Phosphate + 27 ADP + L-Methionine + 2 L-Serine + L-Alanine + 2 L-Asparagine + 2 L-Arginine + L-Phenylalanine + 2 L-Lysine + L-Threonine + 6 L-Leucine + L-Valine + 2 L-Proline  (cytoplasm)

8008. r_PAS_chr2-2_0035_SP_degradation
   27 H2O + 27 ATP + PAS_chr2-2_0035_sp => 27 H+ + 27 Phosphate + 2 L-Glutamine + 27 ADP + L-Methionine + L-Serine + 2 L-Alanine + L-Aspartate + Glycine + L-Asparagine + L-Arginine + L-Tryptophan + L-Lysine + L-Tyrosine + L-Threonine + 2 L-Leucine + 3 L-Proline + 2 L-Isoleucine  (cytoplasm)

8009. r_PAS_chr2-2_0036_SP_degradation
   28 H2O + 28 ATP + PAS_chr2-2_0036_sp => 28 H+ + 28 Phosphate + 28 ADP + L-Methionine + 2 L-Serine + 2 Glycine + L-Asparagine + 2 L-Arginine + 4 L-Phenylalanine + 2 L-Tyrosine + L-Threonine + 6 L-Leucine + L-Isoleucine  (cytoplasm)

8010. r_PAS_chr2-2_0039_SP_degradation
   27 H2O + 27 ATP + PAS_chr2-2_0039_sp => 27 H+ + 27 Phosphate + 27 ADP + L-Methionine + L-Serine + L-Aspartate + 2 Glycine + 2 L-Arginine + 5 L-Phenylalanine + L-Cysteine + L-Leucine + L-Histidine + 3 L-Valine + 3 L-Isoleucine  (cytoplasm)

8011. r_PAS_chr2-2_0044_SP_degradation
   27 H2O + 27 ATP + PAS_chr2-2_0044_sp => 27 H+ + 27 Phosphate + L-Glutamate + 27 ADP + L-Methionine + 3 L-Serine + L-Alanine + 2 L-Aspartate + L-Asparagine + 4 L-Lysine + 3 L-Threonine + 2 L-Valine + 3 L-Proline  (cytoplasm)

8012. r_PAS_chr2-2_0065_SP_degradation
   27 H2O + 27 ATP + PAS_chr2-2_0065_sp => 27 H+ + 27 Phosphate + 5 L-Glutamate + 27 ADP + L-Methionine + L-Alanine + 2 L-Aspartate + L-Asparagine + L-Arginine + 3 L-Lysine + 3 L-Threonine + 2 L-Leucine + L-Valine + L-Proline  (cytoplasm)

8013. r_PAS_chr2-2_0076_SP_degradation
   27 H2O + 27 ATP + PAS_chr2-2_0076_sp => 27 H+ + 27 Phosphate + 27 ADP + L-Methionine + L-Alanine + Glycine + L-Asparagine + 2 L-Arginine + L-Tryptophan + 2 L-Phenylalanine + L-Tyrosine + L-Threonine + 5 L-Leucine + L-Histidine + 3 L-Valine + L-Isoleucine  (cytoplasm)

8014. r_PAS_chr2-2_0084_SP_degradation
   27 H2O + 27 ATP + PAS_chr2-2_0084_sp => 27 H+ + 27 Phosphate + L-Glutamate + 27 ADP + L-Methionine + 2 L-Serine + L-Alanine + 2 L-Aspartate + 3 L-Asparagine + 3 L-Arginine + L-Tryptophan + L-Lysine + 2 L-Leucine + 4 L-Proline  (cytoplasm)

8015. r_PAS_chr2-2_0092_SP_degradation
   27 H2O + 27 ATP + PAS_chr2-2_0092_sp => 27 H+ + 27 Phosphate + L-Glutamate + 27 ADP + 2 L-Methionine + 3 L-Serine + L-Alanine + L-Asparagine + 3 L-Arginine + 5 L-Phenylalanine + L-Lysine + L-Tyrosine + L-Threonine + 2 L-Leucine  (cytoplasm)

8016. r_PAS_chr2-2_0094_SP_degradation
   27 H2O + 27 ATP + PAS_chr2-2_0094_sp => 27 H+ + 27 Phosphate + L-Glutamine + 27 ADP + L-Methionine + 3 L-Serine + L-Alanine + 5 L-Aspartate + Glycine + 3 L-Asparagine + L-Phenylalanine + L-Lysine + 2 L-Tyrosine + L-Leucine + L-Proline  (cytoplasm)

8017. r_PAS_chr2-2_0104_subunit_degradation
   241 H2O + 241 ATP + PAS_chr2-2_0104_subunit => 241 H+ + 241 Phosphate + 6 L-Glutamine + 17 L-Glutamate + 241 ADP + 2 L-Methionine + 15 L-Serine + 17 L-Alanine + 17 L-Aspartate + 9 Glycine + 10 L-Asparagine + 13 L-Arginine + 4 L-Phenylalanine + 10 L-Lysine + 3 L-Tyrosine + 9 L-Threonine + 3 L-Cysteine + 24 L-Leucine + 4 L-Histidine + 12 L-Valine + 4 L-Proline + 8 L-Isoleucine  (cytoplasm)

8018. r_PAS_chr2-2_0105_SP_degradation
   26 H2O + 26 ATP + PAS_chr2-2_0105_sp => 26 H+ + 26 Phosphate + 26 ADP + L-Methionine + 3 L-Alanine + L-Aspartate + 2 L-Tryptophan + L-Phenylalanine + 2 L-Lysine + 2 L-Tyrosine + L-Cysteine + 2 L-Leucine + 2 L-Valine + 3 L-Isoleucine  (cytoplasm)

8019. r_PAS_chr2-2_0107_SP_degradation
   27 H2O + 27 ATP + PAS_chr2-2_0107_sp => 27 H+ + 27 Phosphate + 2 L-Glutamine + 27 ADP + L-Methionine + 3 L-Serine + L-Aspartate + 2 L-Tryptophan + 2 L-Phenylalanine + L-Lysine + 2 L-Leucine + 2 L-Proline + 5 L-Isoleucine  (cytoplasm)

8020. r_PAS_chr2-2_0111_subunit_degradation
   521 H2O + 521 ATP + PAS_chr2-2_0111_subunit => 521 H+ + 521 Phosphate + 10 L-Glutamine + 33 L-Glutamate + 521 ADP + 5 L-Methionine + 22 L-Serine + 36 L-Alanine + 15 L-Aspartate + 29 Glycine + 21 L-Asparagine + 19 L-Arginine + 5 L-Tryptophan + 16 L-Phenylalanine + 25 L-Lysine + 13 L-Tyrosine + 22 L-Threonine + 8 L-Cysteine + 36 L-Leucine + 12 L-Histidine + 28 L-Valine + 17 L-Proline + 30 L-Isoleucine  (cytoplasm)

8021. r_PAS_chr2-2_0119_subunit_degradation
   422 H2O + 422 ATP + PAS_chr2-2_0119_subunit => 422 H+ + 422 Phosphate + 9 L-Glutamine + 26 L-Glutamate + 422 ADP + 7 L-Methionine + 23 L-Serine + 30 L-Alanine + 21 L-Aspartate + 10 Glycine + 20 L-Asparagine + 18 L-Arginine + 5 L-Tryptophan + 9 L-Phenylalanine + 23 L-Lysine + 9 L-Tyrosine + 24 L-Threonine + 3 L-Cysteine + 41 L-Leucine + 4 L-Histidine + 18 L-Valine + 11 L-Proline + 15 L-Isoleucine  (cytoplasm)

8022. r_PAS_chr2-2_0125_SP_degradation
   27 H2O + 27 ATP + PAS_chr2-2_0125_sp => 27 H+ + 27 Phosphate + L-Glutamate + 27 ADP + L-Methionine + L-Serine + L-Alanine + L-Aspartate + Glycine + L-Asparagine + 2 L-Arginine + L-Phenylalanine + 4 L-Lysine + L-Tyrosine + 2 L-Leucine + L-Valine + 2 L-Proline + L-Isoleucine  (cytoplasm)

8023. r_PAS_chr2-2_0127_subunit_degradation
   488 H2O + 488 ATP + PAS_chr2-2_0127_subunit => 488 H+ + 488 Phosphate + 14 L-Glutamine + 22 L-Glutamate + 488 ADP + 10 L-Methionine + 23 L-Serine + 33 L-Alanine + 26 L-Aspartate + 36 Glycine + 25 L-Asparagine + 16 L-Arginine + 7 L-Tryptophan + 25 L-Phenylalanine + 30 L-Lysine + 12 L-Tyrosine + 19 L-Threonine + L-Cysteine + 29 L-Leucine + 10 L-Histidine + 15 L-Valine + 15 L-Proline + 9 L-Isoleucine  (cytoplasm)

8024. r_PAS_chr2-2_0131_subunit_degradation
   663 H2O + 663 ATP + PAS_chr2-2_0131_subunit => 663 H+ + 663 Phosphate + 25 L-Glutamine + 28 L-Glutamate + 663 ADP + 9 L-Methionine + 34 L-Serine + 37 L-Alanine + 30 L-Aspartate + 31 Glycine + 31 L-Asparagine + 25 L-Arginine + 8 L-Tryptophan + 37 L-Phenylalanine + 29 L-Lysine + 18 L-Tyrosine + 32 L-Threonine + 5 L-Cysteine + 28 L-Leucine + 19 L-Histidine + 33 L-Valine + 34 L-Proline + 18 L-Isoleucine  (cytoplasm)

8025. r_PAS_chr2-2_0149_subunit_degradation
   626 H2O + 626 ATP + PAS_chr2-2_0149_subunit => 626 H+ + 626 Phosphate + 8 L-Glutamine + 41 L-Glutamate + 626 ADP + 11 L-Methionine + 27 L-Serine + 24 L-Alanine + 36 L-Aspartate + 31 Glycine + 14 L-Asparagine + 26 L-Arginine + 6 L-Tryptophan + 4 L-Phenylalanine + 65 L-Lysine + 15 L-Tyrosine + 28 L-Threonine + 10 L-Cysteine + 48 L-Leucine + 11 L-Histidine + 36 L-Valine + 22 L-Proline + 20 L-Isoleucine  (cytoplasm)

8026. r_PAS_chr2-2_0160_SP_degradation
   27 H2O + 27 ATP + PAS_chr2-2_0160_sp => 27 H+ + 27 Phosphate + L-Glutamine + 27 ADP + L-Methionine + 2 L-Serine + L-Alanine + L-Aspartate + 2 Glycine + L-Asparagine + 2 L-Arginine + 2 L-Phenylalanine + L-Tyrosine + L-Leucine + L-Histidine + L-Proline + 4 L-Isoleucine  (cytoplasm)

8027. r_PAS_chr2-2_0165_subunit_degradation
   653 H2O + 653 ATP + PAS_chr2-2_0165_subunit => 653 H+ + 653 Phosphate + 27 L-Glutamine + 34 L-Glutamate + 653 ADP + 8 L-Methionine + 23 L-Serine + 51 L-Alanine + 28 L-Aspartate + 48 Glycine + 15 L-Asparagine + 30 L-Arginine + 17 L-Phenylalanine + 19 L-Lysine + 12 L-Tyrosine + 36 L-Threonine + L-Cysteine + 48 L-Leucine + 6 L-Histidine + 51 L-Valine + 22 L-Proline + 28 L-Isoleucine  (cytoplasm)

8028. r_PAS_chr2-2_0168_subunit_degradation
   481 H2O + 481 ATP + PAS_chr2-2_0168_subunit => 481 H+ + 481 Phosphate + 9 L-Glutamine + 27 L-Glutamate + 481 ADP + 9 L-Methionine + 26 L-Serine + 36 L-Alanine + 21 L-Aspartate + 30 Glycine + 15 L-Asparagine + 17 L-Arginine + 11 L-Phenylalanine + 28 L-Lysine + 12 L-Tyrosine + 17 L-Threonine + 2 L-Cysteine + 31 L-Leucine + 4 L-Histidine + 32 L-Valine + 17 L-Proline + 27 L-Isoleucine  (cytoplasm)

8029. r_PAS_chr2-2_0169_SP_degradation
   27 H2O + 27 ATP + PAS_chr2-2_0169_sp => 27 H+ + 27 Phosphate + L-Glutamine + 27 ADP + L-Methionine + L-Serine + 4 L-Alanine + L-Aspartate + 2 Glycine + L-Asparagine + 4 L-Arginine + 2 L-Tryptophan + L-Phenylalanine + L-Lysine + L-Threonine + L-Proline  (cytoplasm)

8030. r_PAS_chr2-2_0193_SP_degradation
   27 H2O + 27 ATP + PAS_chr2-2_0193_sp => 27 H+ + 27 Phosphate + L-Glutamine + L-Glutamate + 27 ADP + L-Methionine + 6 L-Serine + 2 L-Aspartate + 3 Glycine + L-Phenylalanine + 2 L-Threonine + L-Cysteine + L-Histidine + 2 L-Valine  (cytoplasm)

8031. r_PAS_chr2-2_0201_SP_degradation
   27 H2O + 27 ATP + PAS_chr2-2_0201_sp => 27 H+ + 27 Phosphate + L-Glutamine + 27 ADP + L-Methionine + 2 L-Serine + L-Alanine + 2 Glycine + L-Arginine + L-Phenylalanine + L-Tyrosine + L-Cysteine + 5 L-Leucine + 3 L-Valine + 2 L-Isoleucine  (cytoplasm)

8032. r_PAS_chr2-2_0209_subunit_degradation
   733 H2O + 733 ATP + PAS_chr2-2_0209_subunit => 733 H+ + 733 Phosphate + 26 L-Glutamine + 41 L-Glutamate + 733 ADP + 13 L-Methionine + 45 L-Serine + 19 L-Alanine + 37 L-Aspartate + 29 Glycine + 23 L-Asparagine + 29 L-Arginine + 7 L-Tryptophan + 20 L-Phenylalanine + 41 L-Lysine + 23 L-Tyrosine + 32 L-Threonine + 13 L-Cysteine + 62 L-Leucine + 13 L-Histidine + 34 L-Valine + 22 L-Proline + 36 L-Isoleucine  (cytoplasm)

8033. r_PAS_chr2-2_0220_SP_degradation
   27 H2O + 27 ATP + PAS_chr2-2_0220_sp => 27 H+ + 27 Phosphate + L-Glutamine + 27 ADP + L-Methionine + 3 L-Alanine + L-Aspartate + Glycine + 2 L-Phenylalanine + 3 L-Lysine + L-Threonine + 3 L-Valine + 3 L-Proline + 2 L-Isoleucine  (cytoplasm)

8034. r_PAS_chr2-2_0230_SP_degradation
   27 H2O + 27 ATP + PAS_chr2-2_0230_sp => 27 H+ + 27 Phosphate + 27 ADP + L-Methionine + L-Serine + 2 L-Alanine + Glycine + L-Arginine + L-Lysine + 3 L-Threonine + L-Cysteine + 2 L-Leucine + 2 L-Histidine + 2 L-Valine + L-Proline + 3 L-Isoleucine  (cytoplasm)

8035. r_PAS_chr2-2_0235_subunit_degradation
   180 H2O + 180 ATP + PAS_chr2-2_0235_subunit => 180 H+ + 180 Phosphate + 11 L-Glutamine + 6 L-Glutamate + 180 ADP + 2 L-Methionine + 8 L-Serine + 15 L-Alanine + 9 L-Aspartate + 6 Glycine + 9 L-Asparagine + 11 L-Arginine + L-Tryptophan + 3 L-Phenylalanine + 11 L-Lysine + 5 L-Tyrosine + 4 L-Threonine + 3 L-Cysteine + 8 L-Leucine + 2 L-Histidine + 5 L-Valine + 9 L-Proline + 12 L-Isoleucine  (cytoplasm)

8036. r_PAS_chr2-2_0245_subunit_degradation
   464 H2O + 464 ATP + PAS_chr2-2_0245_subunit => 464 H+ + 464 Phosphate + 22 L-Glutamine + 17 L-Glutamate + 464 ADP + 9 L-Methionine + 37 L-Serine + 23 L-Alanine + 17 L-Aspartate + 16 Glycine + 17 L-Asparagine + 12 L-Arginine + 2 L-Tryptophan + 12 L-Phenylalanine + 25 L-Lysine + 10 L-Tyrosine + 20 L-Threonine + 4 L-Cysteine + 37 L-Leucine + 12 L-Histidine + 19 L-Valine + 17 L-Proline + 30 L-Isoleucine  (cytoplasm)

8037. r_PAS_chr2-2_0252_SP_degradation
   27 H2O + 27 ATP + PAS_chr2-2_0252_sp => 27 H+ + 27 Phosphate + 2 L-Glutamine + 2 L-Glutamate + 27 ADP + L-Methionine + 3 L-Serine + L-Alanine + 2 Glycine + L-Tryptophan + 2 L-Phenylalanine + 2 L-Tyrosine + 2 L-Threonine + 2 L-Proline + L-Isoleucine  (cytoplasm)

8038. r_PAS_chr2-2_0266_SP_degradation
   27 H2O + 27 ATP + PAS_chr2-2_0266_sp => 27 H+ + 27 Phosphate + L-Glutamine + 27 ADP + 2 L-Methionine + 2 L-Serine + 4 L-Alanine + 4 L-Arginine + 2 L-Phenylalanine + L-Lysine + 2 L-Threonine + L-Leucine + L-Valine + L-Proline  (cytoplasm)

8039. r_PAS_chr2-2_0272_subunit_degradation
   933 H2O + 933 ATP + PAS_chr2-2_0272_subunit => 933 H+ + 933 Phosphate + 30 L-Glutamine + 46 L-Glutamate + 933 ADP + 8 L-Methionine + 56 L-Serine + 27 L-Alanine + 36 L-Aspartate + 30 Glycine + 40 L-Asparagine + 29 L-Arginine + 6 L-Tryptophan + 35 L-Phenylalanine + 57 L-Lysine + 24 L-Tyrosine + 42 L-Threonine + 9 L-Cysteine + 107 L-Leucine + 17 L-Histidine + 38 L-Valine + 28 L-Proline + 54 L-Isoleucine  (cytoplasm)

8040. r_PAS_chr2-2_0276_subunit_degradation
   538 H2O + 538 ATP + PAS_chr2-2_0276_subunit => 538 H+ + 538 Phosphate + 11 L-Glutamine + 10 L-Glutamate + 538 ADP + 12 L-Methionine + 30 L-Serine + 28 L-Alanine + 11 L-Aspartate + 29 Glycine + 16 L-Asparagine + 10 L-Arginine + 14 L-Tryptophan + 38 L-Phenylalanine + 13 L-Lysine + 12 L-Tyrosine + 22 L-Threonine + 10 L-Cysteine + 52 L-Leucine + 11 L-Histidine + 29 L-Valine + 24 L-Proline + 33 L-Isoleucine  (cytoplasm)

8041. r_PAS_chr2-2_0278_subunit_degradation
   280 H2O + 280 ATP + PAS_chr2-2_0278_subunit => 280 H+ + 280 Phosphate + 7 L-Glutamine + 10 L-Glutamate + 280 ADP + 3 L-Methionine + 20 L-Serine + 17 L-Alanine + 5 L-Aspartate + 14 Glycine + 6 L-Asparagine + 9 L-Arginine + 3 L-Tryptophan + 13 L-Phenylalanine + 24 L-Lysine + 6 L-Tyrosine + 15 L-Threonine + L-Cysteine + 25 L-Leucine + 4 L-Histidine + 15 L-Valine + 10 L-Proline + 10 L-Isoleucine  (cytoplasm)

8042. r_PAS_chr2-2_0279_subunit_degradation
   396 H2O + 396 ATP + PAS_chr2-2_0279_subunit => 396 H+ + 396 Phosphate + 5 L-Glutamine + 14 L-Glutamate + 396 ADP + 6 L-Methionine + 27 L-Serine + 17 L-Alanine + 24 L-Aspartate + 12 Glycine + 19 L-Asparagine + 10 L-Arginine + 5 L-Tryptophan + 16 L-Phenylalanine + 28 L-Lysine + 13 L-Tyrosine + 25 L-Threonine + 2 L-Cysteine + 28 L-Leucine + 9 L-Histidine + 21 L-Valine + 12 L-Proline + 13 L-Isoleucine  (cytoplasm)

8043. r_PAS_chr2-2_0283_subunit_degradation
   197 H2O + 197 ATP + PAS_chr2-2_0283_subunit => 197 H+ + 197 Phosphate + 4 L-Glutamine + 3 L-Glutamate + 197 ADP + 4 L-Methionine + 9 L-Serine + 9 L-Alanine + 4 L-Aspartate + 15 Glycine + L-Asparagine + 6 L-Arginine + 2 L-Tryptophan + 4 L-Phenylalanine + 10 L-Lysine + 10 L-Tyrosine + 8 L-Threonine + 2 L-Cysteine + 15 L-Leucine + 6 L-Histidine + 16 L-Valine + 11 L-Proline + 14 L-Isoleucine  (cytoplasm)

8044. r_PAS_chr2-2_0286_SP_degradation
   27 H2O + 27 ATP + PAS_chr2-2_0286_sp => 27 H+ + 27 Phosphate + 27 ADP + 2 L-Methionine + 4 L-Serine + L-Alanine + L-Aspartate + Glycine + L-Arginine + L-Phenylalanine + L-Lysine + 2 L-Threonine + L-Histidine + 2 L-Valine + L-Proline + 3 L-Isoleucine  (cytoplasm)

8045. r_PAS_chr2-2_0294_subunit_degradation
   514 H2O + 514 ATP + PAS_chr2-2_0294_subunit => 514 H+ + 514 Phosphate + 15 L-Glutamine + 32 L-Glutamate + 514 ADP + 19 L-Methionine + 30 L-Serine + 34 L-Alanine + 14 L-Aspartate + 37 Glycine + 15 L-Asparagine + 21 L-Arginine + 3 L-Tryptophan + 17 L-Phenylalanine + 27 L-Lysine + 21 L-Tyrosine + 20 L-Threonine + 6 L-Cysteine + 25 L-Leucine + 6 L-Histidine + 25 L-Valine + 15 L-Proline + 15 L-Isoleucine  (cytoplasm)

8046. r_PAS_chr2-2_0303_subunit_degradation
   601 H2O + 601 ATP + PAS_chr2-2_0303_subunit => 601 H+ + 601 Phosphate + 15 L-Glutamine + 26 L-Glutamate + 601 ADP + 11 L-Methionine + 39 L-Serine + 30 L-Alanine + 24 L-Aspartate + 36 Glycine + 22 L-Asparagine + 23 L-Arginine + 8 L-Tryptophan + 20 L-Phenylalanine + 19 L-Lysine + 10 L-Tyrosine + 33 L-Threonine + 2 L-Cysteine + 54 L-Leucine + 10 L-Histidine + 33 L-Valine + 25 L-Proline + 24 L-Isoleucine  (cytoplasm)

8047. r_PAS_chr2-2_0330_SP_degradation
   27 H2O + 27 ATP + PAS_chr2-2_0330_sp => 27 H+ + 27 Phosphate + L-Glutamine + L-Glutamate + 27 ADP + L-Methionine + 2 L-Serine + L-Alanine + L-Aspartate + L-Asparagine + L-Arginine + 2 L-Phenylalanine + 2 L-Lysine + 2 L-Tyrosine + L-Leucine + 3 L-Valine + L-Proline + L-Isoleucine  (cytoplasm)

8048. r_PAS_chr2-2_0338_subunit_degradation
   457 H2O + 457 ATP + PAS_chr2-2_0338_subunit => 457 H+ + 457 Phosphate + 16 L-Glutamine + 27 L-Glutamate + 457 ADP + 5 L-Methionine + 22 L-Serine + 38 L-Alanine + 21 L-Aspartate + 16 Glycine + 14 L-Asparagine + 14 L-Arginine + 2 L-Tryptophan + 17 L-Phenylalanine + 24 L-Lysine + 11 L-Tyrosine + 23 L-Threonine + 4 L-Cysteine + 33 L-Leucine + L-Histidine + 30 L-Valine + 12 L-Proline + 23 L-Isoleucine  (cytoplasm)

8049. r_PAS_chr2-2_0343_subunit_degradation
   798 H2O + 798 ATP + PAS_chr2-2_0343_subunit => 798 H+ + 798 Phosphate + 13 L-Glutamine + 22 L-Glutamate + 798 ADP + 14 L-Methionine + 63 L-Serine + 39 L-Alanine + 22 L-Aspartate + 53 Glycine + 25 L-Asparagine + 29 L-Arginine + 6 L-Tryptophan + 39 L-Phenylalanine + 26 L-Lysine + 18 L-Tyrosine + 28 L-Threonine + 9 L-Cysteine + 77 L-Leucine + 12 L-Histidine + 47 L-Valine + 26 L-Proline + 47 L-Isoleucine  (cytoplasm)

8050. r_PAS_chr2-2_0349_subunit_degradation
   1874 H2O + 1874 ATP + PAS_chr2-2_0349_subunit => 1874 H+ + 1874 Phosphate + 73 L-Glutamine + 102 L-Glutamate + 1874 ADP + 27 L-Methionine + 125 L-Serine + 76 L-Alanine + 98 L-Aspartate + 89 Glycine + 64 L-Asparagine + 85 L-Arginine + 8 L-Tryptophan + 46 L-Phenylalanine + 98 L-Lysine + 45 L-Tyrosine + 78 L-Threonine + 22 L-Cysteine + 142 L-Leucine + 23 L-Histidine + 99 L-Valine + 63 L-Proline + 80 L-Isoleucine  (cytoplasm)

8051. r_PAS_chr2-2_0355_SP_degradation
   27 H2O + 27 ATP + PAS_chr2-2_0355_sp => 27 H+ + 27 Phosphate + L-Glutamate + 27 ADP + L-Methionine + L-Serine + 3 L-Alanine + 3 L-Aspartate + 3 Glycine + L-Asparagine + 2 L-Phenylalanine + L-Lysine + L-Threonine + L-Leucine + 3 L-Valine  (cytoplasm)

8052. r_PAS_chr2-2_0357_SP_degradation
   27 H2O + 27 ATP + PAS_chr2-2_0357_sp => 27 H+ + 27 Phosphate + L-Glutamine + L-Glutamate + 27 ADP + L-Methionine + 2 L-Serine + L-Aspartate + Glycine + L-Phenylalanine + 3 L-Lysine + 2 L-Tyrosine + L-Threonine + 2 L-Leucine + 2 L-Histidine + L-Valine + L-Proline + L-Isoleucine  (cytoplasm)

8053. r_PAS_chr2-2_0366_subunit_degradation
   206 H2O + 206 ATP + PAS_chr2-2_0366_subunit => 206 H+ + 206 Phosphate + 8 L-Glutamine + 9 L-Glutamate + 206 ADP + 4 L-Methionine + 10 L-Serine + 12 L-Alanine + 8 L-Aspartate + 12 Glycine + 8 L-Asparagine + 11 L-Arginine + 4 L-Tryptophan + 5 L-Phenylalanine + 15 L-Lysine + 7 L-Tyrosine + 10 L-Threonine + L-Cysteine + 10 L-Leucine + 4 L-Histidine + 8 L-Valine + 4 L-Proline + 10 L-Isoleucine  (cytoplasm)

8054. r_PAS_chr2-2_0380_subunit_degradation
   1197 H2O + 1197 ATP + PAS_chr2-2_0380_subunit => 1197 H+ + 1197 Phosphate + 40 L-Glutamine + 51 L-Glutamate + 1197 ADP + 17 L-Methionine + 85 L-Serine + 61 L-Alanine + 64 L-Aspartate + 46 Glycine + 35 L-Asparagine + 41 L-Arginine + 21 L-Tryptophan + 48 L-Phenylalanine + 66 L-Lysine + 28 L-Tyrosine + 58 L-Threonine + 5 L-Cysteine + 93 L-Leucine + 18 L-Histidine + 61 L-Valine + 32 L-Proline + 52 L-Isoleucine  (cytoplasm)

8055. r_PAS_chr2-2_0387_subunit_degradation
   2132 H2O + 2132 ATP + PAS_chr2-2_0387_subunit => 2132 H+ + 2132 Phosphate + 74 L-Glutamine + 115 L-Glutamate + 2132 ADP + 50 L-Methionine + 115 L-Serine + 112 L-Alanine + 99 L-Aspartate + 102 Glycine + 100 L-Asparagine + 91 L-Arginine + 6 L-Tryptophan + 68 L-Phenylalanine + 105 L-Lysine + 47 L-Tyrosine + 87 L-Threonine + 25 L-Cysteine + 140 L-Leucine + 29 L-Histidine + 104 L-Valine + 69 L-Proline + 103 L-Isoleucine  (cytoplasm)

8056. r_PAS_chr2-2_0391_SP_degradation
   27 H2O + 27 ATP + PAS_chr2-2_0391_sp => 27 H+ + 27 Phosphate + L-Glutamine + 2 L-Glutamate + 27 ADP + L-Methionine + 2 L-Serine + L-Alanine + 2 L-Aspartate + Glycine + L-Asparagine + L-Arginine + L-Tryptophan + L-Lysine + L-Threonine + 2 L-Leucine + 2 L-Valine + 2 L-Isoleucine  (cytoplasm)

8057. r_PAS_chr2-2_0401_subunit_degradation
   477 H2O + 477 ATP + PAS_chr2-2_0401_subunit => 477 H+ + 477 Phosphate + 9 L-Glutamine + 23 L-Glutamate + 477 ADP + 7 L-Methionine + 36 L-Serine + 17 L-Alanine + 30 L-Aspartate + 15 Glycine + 29 L-Asparagine + 28 L-Arginine + 4 L-Tryptophan + 15 L-Phenylalanine + 35 L-Lysine + 12 L-Tyrosine + 18 L-Threonine + 3 L-Cysteine + 26 L-Leucine + 7 L-Histidine + 22 L-Valine + 15 L-Proline + 17 L-Isoleucine  (cytoplasm)

8058. r_PAS_chr2-2_0407_subunit_degradation
   535 H2O + 535 ATP + PAS_chr2-2_0407_subunit => 535 H+ + 535 Phosphate + 17 L-Glutamine + 27 L-Glutamate + 535 ADP + 8 L-Methionine + 28 L-Serine + 42 L-Alanine + 29 L-Aspartate + 37 Glycine + 14 L-Asparagine + 17 L-Arginine + 2 L-Tryptophan + 15 L-Phenylalanine + 27 L-Lysine + 10 L-Tyrosine + 14 L-Threonine + 5 L-Cysteine + 40 L-Leucine + 6 L-Histidine + 32 L-Valine + 15 L-Proline + 28 L-Isoleucine  (cytoplasm)

8059. r_PAS_chr2-2_0420_subunit_degradation
   915 H2O + 915 ATP + PAS_chr2-2_0420_subunit => 915 H+ + 915 Phosphate + 26 L-Glutamine + 47 L-Glutamate + 915 ADP + 12 L-Methionine + 52 L-Serine + 35 L-Alanine + 52 L-Aspartate + 37 Glycine + 32 L-Asparagine + 46 L-Arginine + 11 L-Tryptophan + 37 L-Phenylalanine + 56 L-Lysine + 29 L-Tyrosine + 31 L-Threonine + 5 L-Cysteine + 65 L-Leucine + 12 L-Histidine + 49 L-Valine + 27 L-Proline + 44 L-Isoleucine  (cytoplasm)

8060. r_PAS_chr2-2_0431_subunit_degradation
   817 H2O + 817 ATP + PAS_chr2-2_0431_subunit => 817 H+ + 817 Phosphate + 28 L-Glutamine + 37 L-Glutamate + 817 ADP + 12 L-Methionine + 50 L-Serine + 47 L-Alanine + 35 L-Aspartate + 34 Glycine + 26 L-Asparagine + 40 L-Arginine + 4 L-Tryptophan + 19 L-Phenylalanine + 35 L-Lysine + 16 L-Tyrosine + 39 L-Threonine + 8 L-Cysteine + 77 L-Leucine + 23 L-Histidine + 48 L-Valine + 21 L-Proline + 31 L-Isoleucine  (cytoplasm)

8061. r_PAS_chr2-2_0434_subunit_degradation
   201 H2O + 201 ATP + PAS_chr2-2_0434_subunit => 201 H+ + 201 Phosphate + 7 L-Glutamine + 19 L-Glutamate + 201 ADP + 4 L-Methionine + 7 L-Serine + 9 L-Alanine + 14 L-Aspartate + 9 Glycine + 9 L-Asparagine + 11 L-Arginine + L-Tryptophan + 5 L-Phenylalanine + 7 L-Lysine + 5 L-Tyrosine + 10 L-Threonine + L-Cysteine + 11 L-Leucine + 2 L-Histidine + 7 L-Valine + 6 L-Proline + 12 L-Isoleucine  (cytoplasm)

8062. r_PAS_chr2-2_0462_subunit_degradation
   614 H2O + 614 ATP + PAS_chr2-2_0462_subunit => 614 H+ + 614 Phosphate + 15 L-Glutamine + 35 L-Glutamate + 614 ADP + 11 L-Methionine + 27 L-Serine + 33 L-Alanine + 20 L-Aspartate + 53 Glycine + 15 L-Asparagine + 26 L-Arginine + 6 L-Tryptophan + 18 L-Phenylalanine + 35 L-Lysine + 17 L-Tyrosine + 21 L-Threonine + 12 L-Cysteine + 36 L-Leucine + 12 L-Histidine + 30 L-Valine + 23 L-Proline + 29 L-Isoleucine  (cytoplasm)

8063. r_PAS_chr2-2_0481_SP_degradation
   24 H2O + 24 ATP + PAS_chr2-2_0481_sp => 24 H+ + 24 Phosphate + 24 ADP + L-Methionine + 4 L-Serine + 2 L-Alanine + L-Phenylalanine + L-Lysine + L-Tyrosine + 3 L-Threonine + 3 L-Leucine + 2 L-Valine + L-Isoleucine  (cytoplasm)

8064. r_PAS_chr2-2_0492_subunit_degradation
   509 H2O + 509 ATP + PAS_chr2-2_0492_subunit => 509 H+ + 509 Phosphate + 16 L-Glutamine + 30 L-Glutamate + 509 ADP + 7 L-Methionine + 31 L-Serine + 27 L-Alanine + 15 L-Aspartate + 32 Glycine + 16 L-Asparagine + 16 L-Arginine + 2 L-Tryptophan + 19 L-Phenylalanine + 29 L-Lysine + 11 L-Tyrosine + 23 L-Threonine + 5 L-Cysteine + 35 L-Leucine + 14 L-Histidine + 19 L-Valine + 20 L-Proline + 26 L-Isoleucine  (cytoplasm)

8065. r_PAS_chr2-2_0494_subunit_degradation
   1326 H2O + 1326 ATP + PAS_chr2-2_0494_subunit => 1326 H+ + 1326 Phosphate + 36 L-Glutamine + 85 L-Glutamate + 1326 ADP + 17 L-Methionine + 90 L-Serine + 49 L-Alanine + 63 L-Aspartate + 41 Glycine + 62 L-Asparagine + 76 L-Arginine + 7 L-Tryptophan + 32 L-Phenylalanine + 90 L-Lysine + 40 L-Tyrosine + 50 L-Threonine + 10 L-Cysteine + 77 L-Leucine + 25 L-Histidine + 47 L-Valine + 56 L-Proline + 68 L-Isoleucine  (cytoplasm)

8066. r_PAS_chr2-2_0496_subunit_degradation
   761 H2O + 761 ATP + PAS_chr2-2_0496_subunit => 761 H+ + 761 Phosphate + 23 L-Glutamine + 35 L-Glutamate + 761 ADP + 9 L-Methionine + 54 L-Serine + 50 L-Alanine + 26 L-Aspartate + 37 Glycine + 33 L-Asparagine + 21 L-Arginine + 6 L-Tryptophan + 36 L-Phenylalanine + 37 L-Lysine + 22 L-Tyrosine + 29 L-Threonine + 2 L-Cysteine + 46 L-Leucine + 10 L-Histidine + 43 L-Valine + 31 L-Proline + 37 L-Isoleucine  (cytoplasm)

8067. r_PAS_chr3_0024_SP_degradation
   27 H2O + 27 ATP + PAS_chr3_0024_sp => 27 H+ + 27 Phosphate + L-Glutamate + 27 ADP + L-Methionine + 2 L-Serine + L-Alanine + L-Aspartate + 3 Glycine + L-Lysine + L-Tyrosine + 2 L-Threonine + 3 L-Leucine + L-Histidine + 3 L-Valine + L-Isoleucine  (cytoplasm)

8068. r_PAS_chr3_0036_SP_degradation
   27 H2O + 27 ATP + PAS_chr3_0036_sp => 27 H+ + 27 Phosphate + L-Glutamate + 27 ADP + L-Methionine + 2 L-Serine + 3 L-Alanine + L-Aspartate + 3 Glycine + L-Asparagine + L-Phenylalanine + 2 L-Threonine + L-Cysteine + 3 L-Leucine + L-Valine + L-Isoleucine  (cytoplasm)